Path2Models BMID000000142309: Citrate cycle (TCA cycle)
Organism: Helicobacter cinaedi ATCC BAA-847
23 reactions and 21 genes.
The model assigns no subsystems; reactions are grouped by the KEGG pathway of their KEGG reaction, so a group may be only a fragment of its pathway. Arrows are two-way because the pipeline did not curate directions.

1. oxalosuccinate carboxy-lyase (2-oxoglutarate-forming), EC 1.1.1.41, 1.1.1.42, 4.1.1.-
   H(+) + oxalatosuccinate(3-) <=> CO(2) + 2-oxoglutarate  (intracellular)
   Genes: HCBAA847_2314

2. 2-oxoglutarate:ferredoxin oxidoreductase (decarboxylating), EC 1.2.7.3
   2 H(+) + CO(2) + 2 reduced ferredoxin + succinyl-CoA(5-) <=> CoA + 2 oxidized ferredoxin + 2-oxoglutarate  (intracellular)
   Genes: HCBAA847_1812 or HCBAA847_1813 or HCBAA847_1814 or HCBAA847_1815

3. Isocitrate:NAD+ oxidoreductase (decarboxylating), EC 1.1.1.286, 1.1.1.41
   NAD(+) + isocitrate(3-) <=> NADH(2-) + CO(2) + 2-oxoglutarate  (intracellular)
   Genes: HCBAA847_2314

4. R00621, EC 1.2.4.2
   2 H(+) + 2-oxoglutarate + Thiamine diphosphate <=> CO(2) + 3-Carboxy-1-hydroxypropyl-ThPP  (intracellular)
   Genes: HCBAA847_1812 or HCBAA847_1813 or HCBAA847_1814 or HCBAA847_1815

5. R03316, EC 1.2.4.2
   [Dihydrolipoyllysine-residue succinyltransferase] S-succinyldihydrolipoyllysine + Thiamine diphosphate <=> 3-Carboxy-1-hydroxypropyl-ThPP + Enzyme N6-(lipoyl)lysine  (intracellular)
   Genes: HCBAA847_1812 or HCBAA847_1813 or HCBAA847_1814 or HCBAA847_1815

6. enzyme N6-(dihydrolipoyl)lysine:NAD+ oxidoreductase, EC 1.8.1.4
   H(+) + NADH(2-) + Enzyme N6-(lipoyl)lysine <=> dihydrolipoylprotein + NAD(+)  (intracellular)
   Genes: HCBAA847_1812 or HCBAA847_1813 or HCBAA847_1814 or HCBAA847_1815 or HCBAA847_0403 or HCBAA847_0404 or HCBAA847_0405 or HCBAA847_0406

7. succinyl-CoA:enzyme N6-(dihydrolipoyl)lysine S-succinyltransferase, EC 2.3.1.61
   dihydrolipoylprotein + succinyl-CoA(5-) <=> CoA + [Dihydrolipoyllysine-residue succinyltransferase] S-succinyldihydrolipoyllysine  (intracellular)
   Genes: HCBAA847_1812 or HCBAA847_1813 or HCBAA847_1814 or HCBAA847_1815

8. acetyl-CoA:enzyme N6-(dihydrolipoyl)lysine S-acetyltransferase, EC 2.3.1.12
   dihydrolipoylprotein + acetyl-CoA(4-) <=> CoA + [Dihydrolipoyllysine-residue acetyltransferase] S-acetyldihydrolipoyllysine  (intracellular)
   Genes: HCBAA847_0403 or HCBAA847_0404 or HCBAA847_0405 or HCBAA847_0406

9. R03270, EC 1.2.4.1
   H(+) + [Dihydrolipoyllysine-residue acetyltransferase] S-acetyldihydrolipoyllysine + Thiamine diphosphate <=> 2-Hydroxyethyl-ThPP + Enzyme N6-(lipoyl)lysine  (intracellular)
   Genes: HCBAA847_0403 or HCBAA847_0404 or HCBAA847_0405 or HCBAA847_0406

10. pyruvate:thiamin diphosphate acetaldehydetransferase (decarboxylating), EC 1.2.4.1, 2.2.1.6, 4.1.1.1
   H(+) + H(+) + pyruvate + Thiamine diphosphate <=> CO(2) + 2-Hydroxyethyl-ThPP  (intracellular)
   Genes: HCBAA847_1963 or HCBAA847_1964 or HCBAA847_0403 or HCBAA847_0404 or HCBAA847_0405 or HCBAA847_0406

11. pyruvate:ferredoxin 2-oxidoreductase (CoA-acetylating), EC 1.2.7.-, 1.2.7.1
   H(+) + CO(2) + reduced ferredoxin + acetyl-CoA(4-) <=> CoA + oxidized ferredoxin + pyruvate  (intracellular)
   Genes: HCBAA847_0403 or HCBAA847_0404 or HCBAA847_0405 or HCBAA847_0406

12. Pyruvate:carbon-dioxide ligase (ADP-forming), EC 6.4.1.1
   pyruvate + ATP + bicarbonate <=> H(+) + oxaloacetate + ADP + phosphate  (intracellular)
   Genes: HCBAA847_0885

13. acetyl-CoA:oxaloacetate C-acetyltransferase (thioester-hydrolysing), EC 2.3.3.1, 2.3.3.3, 4.1.3.7
   H2O + acetyl-CoA(4-) + oxaloacetate <=> H(+) + CoA + citrate  (intracellular)
   Genes: HCBAA847_0483

14. citrate hydro-lyase (cis-aconitate-forming), EC 4.2.1.3, 4.2.1.4
   H2O + cis-aconitate(3-) <=> citrate  (intracellular)
   Genes: HCBAA847_1087

15. acetyl-CoA:oxaloacetate C-acetyltransferase [(pro-S)-carboxymethyl-forming, ADP-phosphorylating], EC 2.3.3.8, 4.1.3.6
   CoA + citrate + ATP <=> acetyl-CoA(4-) + oxaloacetate + ADP + phosphate  (intracellular)
   Genes: HCBAA847_0483

16. (S)-malate:NAD+ oxidoreductase, EC 1.1.1.299, 1.1.1.37, 1.1.1.38
   H(+) + NADH(2-) + oxaloacetate <=> NAD(+) + (S)-malate  (intracellular)
   Genes: HCBAA847_1811

17. (S)-malate hydro-lyase (fumarate-forming), EC 4.2.1.2
   H2O + fumarate(2-) <=> (S)-malate  (intracellular)
   Genes: HCBAA847_0869 or HCBAA847_0870

18. ATP:oxaloacetate carboxy-lyase (transphosphorylating;phosphoenolpyruvate-forming), EC 4.1.1.49
   CO(2) + ADP + phosphoenolpyruvate <=> ATP + oxaloacetate  (intracellular)
   Genes: HCBAA847_2306

19. GTP:oxaloacetate carboxy-lyase (adding GTP;phosphoenolpyruvate-forming), EC 4.1.1.32
   H(+) + oxaloacetate + GTP <=> CO(2) + GDP(2-) + phosphoenolpyruvate  (intracellular)
   Genes: HCBAA847_2306

20. ITP:oxaloacetate carboxy-lyase (adding ITP; phosphoenolpyruvate-forming), EC 4.1.1.32, 4.1.1.49
   H(+) + CO(2) + phosphoenolpyruvate + IDP <=> ITP(3-) + oxaloacetate  (intracellular)
   Genes: HCBAA847_2306

21. Isocitrate:NADP+ oxidoreductase, EC 1.1.1.42
   H(+) + oxalatosuccinate(3-) + NADPH <=> NADP(+) + isocitrate(3-)  (intracellular)
   Genes: HCBAA847_2314

22. isocitrate hydro-lyase (cis-aconitate-forming), EC 4.2.1.3
   H2O + cis-aconitate(3-) <=> isocitrate(3-)  (intracellular)
   Genes: HCBAA847_1087

23. Succinate:ubiquinone oxidoreductase, EC 1.3.5.1
   succinate(2-) + Ubiquinone <=> Ubiquinol + fumarate(2-)  (intracellular)
   Genes: HCBAA847_2105 or HCBAA847_2106 or HCBAA847_2107